Transport, Inner Membrane in Escherichia coli (genome 562.50519) (part 1 of 2)
Subsystem of BiGGr 562_50519, a genome-scale metabolic model of Escherichia coli (genome 562.50519). It holds 301 reactions and 251 genes.
The model file names no subsystems; reactions are grouped by the subsystem or pathway that their identifiers have in BiGG, VMH, KEGG or MetaCyc, so a group may be only a fragment of its pathway.

1. sucrose transport via PEP:Pyr  (periplasm) (SUCptspp)
   phosphonatoenolpyruvate [cytosol] + sucrose [periplasm] -> pyruvate [cytosol] + sucrose 6(F)-phosphate(2-) [cytosol]
   Genes: KHEOGINC_02638 and KHEOGINC_02640 and KHEOGINC_02639 and KHEOGINC_02628

2. pyruvate reversible transport via proton symport (periplasm) (PYRt2rpp)
   hydron [periplasm] + pyruvate [periplasm] <-> hydron [cytosol] + pyruvate [cytosol]

3. 2-oxoglutarate reversible transport via symport (periplasm) (AKGt2rpp)
   2-oxoglutarate(2-) [periplasm] + hydron [periplasm] <-> 2-oxoglutarate(2-) [cytosol] + hydron [cytosol]
   Genes: KHEOGINC_02489

4. L-tryptophan reversible transport via proton symport (periplasm) (TRPt2rpp)
   hydron [periplasm] + L-tryptophan zwitterion [periplasm] <-> hydron [cytosol] + L-tryptophan zwitterion [cytosol]
   Genes: KHEOGINC_01831 or KHEOGINC_01219 or KHEOGINC_00267

5. L-tyrosine reversible transport via proton symport (periplasm) (TYRt2rpp)
   hydron [periplasm] + L-tyrosine [periplasm] <-> hydron [cytosol] + L-tyrosine [cytosol]
   Genes: KHEOGINC_03404 or KHEOGINC_00267

6. Xanthosine transport via proton symport (periplasm) (XTSNt2rpp)
   hydron [periplasm] + xanthosine [periplasm] <-> hydron [cytosol] + xanthosine [cytosol]
   Genes: KHEOGINC_02650

7. acetoacetate transport via proton symport  (periplasm) (ACACt2pp)
   acetoacetate [periplasm] + hydron [periplasm] <-> acetoacetate [cytosol] + hydron [cytosol]
   Genes: KHEOGINC_02873

8. L-arabinose transport via proton symport (periplasm) (ARBt2rpp)
   aldehydo-L-arabinose [periplasm] + hydron [periplasm] <-> aldehydo-L-arabinose [cytosol] + hydron [cytosol]
   Genes: KHEOGINC_02239

9. L-arabinose transport via proton antiport (periplasm) (ARBt3ipp)
   aldehydo-L-arabinose [cytosol] + hydron [periplasm] -> aldehydo-L-arabinose [periplasm] + hydron [cytosol]
   Genes: KHEOGINC_03760

10. L-arabinose transport via ABC system (periplasm) (ARBabcpp), EC 3.6.3.17
   aldehydo-L-arabinose [periplasm] + ATP(4-) [cytosol] + water [cytosol] -> ADP(3-) [cytosol] + aldehydo-L-arabinose [cytosol] + hydron [cytosol] + hydrogenphosphate [cytosol]
   Genes: KHEOGINC_03412 and KHEOGINC_03410 and KHEOGINC_03411

11. adenine transport via proton symport (reversible) (periplasm) (ADEt2rpp)
   adenine [periplasm] + hydron [periplasm] <-> adenine [cytosol] + hydron [cytosol]
   Genes: KHEOGINC_01334 or KHEOGINC_01214 or KHEOGINC_01259

12. allantoin transport in via proton symport (periplasm) (ALLTNt2rpp)
   1-(5-hydroxy-2-oxo-2,3-dihydroimidazol-4-yl)urea [periplasm] + hydron [periplasm] <-> 1-(5-hydroxy-2-oxo-2,3-dihydroimidazol-4-yl)urea [cytosol] + hydron [cytosol]
   Genes: KHEOGINC_04932

13. L-asparagine reversible transport via proton symport (periplasm) (ASNt2rpp)
   L-asparagine [periplasm] + hydron [periplasm] <-> L-asparagine [cytosol] + hydron [cytosol]
   Genes: KHEOGINC_03808

14. L-fucose transport via proton symport (periplasm) (FUCtpp)
   alpha-L-fucose [periplasm] + hydron [periplasm] <-> alpha-L-fucose [cytosol] + hydron [cytosol]
   Genes: KHEOGINC_02312

15. D-galactarte transport via proton symport, reversible (periplasm) (GALCTt2rpp)
   galactarate(2-) [periplasm] + hydron [periplasm] <-> galactarate(2-) [cytosol] + hydron [cytosol]
   Genes: KHEOGINC_02324 or KHEOGINC_01863

16. acetate reversible transport via proton symport (periplasm) (ACt2rpp)
   acetate [periplasm] + hydron [periplasm] <-> acetate [cytosol] + hydron [cytosol]
   Genes: KHEOGINC_00370

17. 2-dehydro-3-deoxy-D-gluconate transport via proton symport, reversible (periplasm) (DDGLCNt2rpp)
   2-dehydro-3-deoxy-D-gluconate [periplasm] + hydron [periplasm] <-> 2-dehydro-3-deoxy-D-gluconate [cytosol] + hydron [cytosol]
   Genes: KHEOGINC_01003

18. Butyrate transport via proton symport, reversible (periplasm) (BUTt2rpp)
   butyrate [periplasm] + hydron [periplasm] <-> butyrate [cytosol] + hydron [cytosol]
   Genes: KHEOGINC_02873

19. L-carnitine outward transport (H+ antiport) (CRNt2rpp)
   (R)-carnitine [periplasm] + hydron [periplasm] <-> (R)-carnitine [cytosol] + hydron [cytosol]
   Genes: KHEOGINC_00682

20. D-carnitine outward transport (H+ antiport) (CRNDt2rpp)
   (S)-carnitine [periplasm] + hydron [periplasm] <-> (S)-carnitine [cytosol] + hydron [cytosol]
   Genes: KHEOGINC_00682

21. L-carnitine/D-carnitine antiporter (periplasm) (CRNt8pp)
   (S)-carnitine [cytosol] + (R)-carnitine [periplasm] -> (S)-carnitine [periplasm] + (R)-carnitine [cytosol]
   Genes: KHEOGINC_00340

22. D-carnitine transport via ABC system (periplasm) (CRNDabcpp)
   ATP(4-) [cytosol] + (S)-carnitine [periplasm] + water [cytosol] -> ADP(3-) [cytosol] + (S)-carnitine [cytosol] + hydron [cytosol] + hydrogenphosphate [cytosol]
   Genes: KHEOGINC_02437 and KHEOGINC_02439 and KHEOGINC_02438

23. cronobetaine outward transport (H+ antiport) (CTBTt2rpp)
   (E)-4-(trimethylammonio)but-2-enoate [periplasm] + hydron [periplasm] <-> (E)-4-(trimethylammonio)but-2-enoate [cytosol] + hydron [cytosol]
   Genes: KHEOGINC_00682

24. phenylacetaldehyde reversible transport via proton symport (periplasm) (PACALDt2rpp)
   hydron [periplasm] + phenylacetaldehyde [periplasm] <-> hydron [cytosol] + phenylacetaldehyde [cytosol]

25. L-lactate reversible transport via proton symport (periplasm) (L_LACt2rpp)
   hydron [periplasm] + (S)-lactate [periplasm] <-> hydron [cytosol] + (S)-lactate [cytosol]
   Genes: KHEOGINC_01383 or KHEOGINC_02029

26. Indole transport via proton symport, irreversible (periplasm) (INDOLEt2pp)
   hydron [cytosol] + 3H-indole [cytosol] -> hydron [periplasm] + 3H-indole [periplasm]
   Genes: KHEOGINC_01728 and KHEOGINC_01729 and KHEOGINC_01949

27. succinate transport via proton symport (2 H) (periplasm) (SUCCt2_2pp)
   2 hydron [periplasm] + succinate(2-) [periplasm] -> 2 hydron [cytosol] + succinate(2-) [cytosol]
   Genes: KHEOGINC_01462 or KHEOGINC_00370

28. L-proline reversible transport via proton symport (periplasm) (PROt2rpp)
   hydron [periplasm] + L-proline [periplasm] <-> hydron [cytosol] + L-proline [cytosol]
   Genes: KHEOGINC_00682 or KHEOGINC_05042

29. D-fructuronate transport via proton symport, reversible (periplasm) (FRUURt2rpp)
   D-fructofuranuronate [periplasm] + hydron [periplasm] <-> D-fructofuranuronate [cytosol] + hydron [cytosol]
   Genes: KHEOGINC_00478

30. D-glycerate transport via proton symport, reversible (periplasm) (GLYCAt2rpp)
   D-glycerate [periplasm] + hydron [periplasm] <-> D-glycerate [cytosol] + hydron [cytosol]
   Genes: KHEOGINC_01863 or KHEOGINC_02324

31. L-glutamate transport via proton symport, reversible (periplasm) (GLUt2rpp)
   L-glutamate(1-) [periplasm] + hydron [periplasm] <-> L-glutamate(1-) [cytosol] + hydron [cytosol]
   Genes: KHEOGINC_00722

32. 4-aminobutyrate/glutamate antiport (periplasm) (GLUABUTt7pp)
   gamma-aminobutyric acid [cytosol] + L-glutamate(1-) [periplasm] <-> gamma-aminobutyric acid [periplasm] + L-glutamate(1-) [cytosol]
   Genes: KHEOGINC_03784

33. 4-aminobutyrate transport in via proton symport (periplasm) (ABUTt2pp)
   gamma-aminobutyric acid [periplasm] + hydron [periplasm] -> gamma-aminobutyric acid [cytosol] + hydron [cytosol]
   Genes: KHEOGINC_02453

34. 3-hydroxycinnamic acid transport via proton symport, reversible (periplasm) (HCINNMt2rpp)
   trans-3-coumarate [periplasm] + hydron [periplasm] <-> trans-3-coumarate [cytosol] + hydron [cytosol]
   Genes: KHEOGINC_00011

35. L-histidine reversible transport via proton symport (periplasm) (HISt2rpp)
   hydron [periplasm] + L-histidine zwitterion [periplasm] <-> hydron [cytosol] + L-histidine zwitterion [cytosol]
   Genes: KHEOGINC_00267

36. D-galacturonate transport via proton symport, reversible (periplasm) (GALURt2rpp)
   aldehydo-D-galacturonate [periplasm] + hydron [periplasm] <-> aldehydo-D-galacturonate [cytosol] + hydron [cytosol]
   Genes: KHEOGINC_01889

37. D-gluconate transport via proton symport, reversible (periplasm) (GLCNt2rpp)
   D-gluconate [periplasm] + hydron [periplasm] <-> D-gluconate [cytosol] + hydron [cytosol]
   Genes: KHEOGINC_00478 or KHEOGINC_01561 or KHEOGINC_01583

38. D-glucarate transport via proton symport, reversible (periplasm) (GLCRt2rpp)
   D-glucarate(2-) [periplasm] + hydron [periplasm] <-> D-glucarate(2-) [cytosol] + hydron [cytosol]
   Genes: KHEOGINC_01863 or KHEOGINC_02324

39. 3-phenylpropionate transport via proton symport, reversible (periplasm) (PPPNt2rpp)
   hydron [periplasm] + 3-phenylpropionate [periplasm] <-> hydron [cytosol] + 3-phenylpropionate [cytosol]
   Genes: KHEOGINC_02534

40. D-glucuronate transport via proton symport, reversible (periplasm) (GLCURt2rpp)
   D-glucopyranuronate [periplasm] + hydron [periplasm] <-> D-glucopyranuronate [cytosol] + hydron [cytosol]
   Genes: KHEOGINC_01003 or KHEOGINC_01889

41. glycolate transport via proton symport, reversible (periplasm) (GLYCLTt2rpp)
   glycolate [periplasm] + hydron [periplasm] <-> glycolate [cytosol] + hydron [cytosol]
   Genes: KHEOGINC_01383 or KHEOGINC_02029

42. 3-(3-hydroxyphenyl)propionate transport via proton symport, reversible (periplasm) (HPPPNt2rpp)
   3-(3-hydroxyphenyl)propanoate [periplasm] + hydron [periplasm] <-> 3-(3-hydroxyphenyl)propanoate [cytosol] + hydron [cytosol]
   Genes: KHEOGINC_00011

43. hexanoate transport via proton symport, reversible (periplasm) (HEXt2rpp)
   hydron [periplasm] + hexanoate [periplasm] <-> hydron [cytosol] + hexanoate [cytosol]
   Genes: KHEOGINC_02873

44. D-lactate transport via proton symport (periplasm) (D_LACt2pp)
   hydron [periplasm] + (R)-lactate [periplasm] <-> hydron [cytosol] + (R)-lactate [cytosol]
   Genes: KHEOGINC_01383 or KHEOGINC_02029

45. L-phenylalanine reversible transport via proton symport (periplasm) (PHEt2rpp)
   hydron [periplasm] + L-phenylalanine zwitterion [periplasm] <-> hydron [cytosol] + L-phenylalanine zwitterion [cytosol]
   Genes: KHEOGINC_04899 or KHEOGINC_00267

46. 5-Methylthio-D-ribose transport via proton symport (periplasm) (5MTRtpp)
   S-methyl-5-thio-D-ribofuranose [cytosol] + hydron [cytosol] -> S-methyl-5-thio-D-ribofuranose [periplasm] + hydron [periplasm]

47. thymidine transport in via proton symport (periplasm) (THMDt2pp)
   hydron [periplasm] + thymidine [periplasm] -> hydron [cytosol] + thymidine [cytosol]
   Genes: KHEOGINC_02135 or KHEOGINC_02661

48. 3-hydroxypropionate transport via proton symport (periplasm) (3HPPtpp)
   3-hydroxypropionate [cytosol] + hydron [cytosol] -> 3-hydroxypropionate [periplasm] + hydron [periplasm]

49. uridine transport in via proton symport (periplasm) (URIt2pp)
   hydron [periplasm] + uridine [periplasm] -> hydron [cytosol] + uridine [cytosol]
   Genes: KHEOGINC_02650

50. L-idonate transport via proton symport, reversible (periplasm) (IDONt2rpp), EC 3.6.3
   hydron [periplasm] + L-idonate [periplasm] <-> hydron [cytosol] + L-idonate [cytosol]
   Genes: GAP

51. 5-Dehydro-D-gluconate transport via proton symport, reversible (periplasm) (5DGLCNt2rpp)
   5-dehydro-D-gluconate [periplasm] + hydron [periplasm] <-> 5-dehydro-D-gluconate [cytosol] + hydron [cytosol]
   Genes: GAP

52. p-aminobenzoyl glutamate:H+ symporter (4ABZGLUtr)
   N-(4-aminobenzoyl)-L-glutamate [periplasm] + hydron [periplasm] <-> N-(4-aminobenzoyl)-L-glutamate [cytosol] + hydron [cytosol]
   Genes: GAP

53. N-acetylneuraminate proton symport (periplasm) (ACNAMt2pp)
   N-acetyl-beta-neuraminate [periplasm] + hydron [periplasm] -> N-acetyl-beta-neuraminate [cytosol] + hydron [cytosol]
   Genes: KHEOGINC_01775

54. adenosine transport in via proton symport (periplasm) (ADNt2pp)
   adenosine [periplasm] + hydron [periplasm] -> adenosine [cytosol] + hydron [cytosol]
   Genes: KHEOGINC_02135 or KHEOGINC_02661

55. L-aspartate transport in via proton symport (periplasm) (ASPt2pp)
   L-aspartate(1-) [periplasm] + hydron [periplasm] -> L-aspartate(1-) [cytosol] + hydron [cytosol]
   Genes: KHEOGINC_00722

56. succinate:aspartate antiporter (periplasm) (SUCASPtpp)
   L-aspartate(1-) [periplasm] + succinate(2-) [cytosol] <-> L-aspartate(1-) [cytosol] + succinate(2-) [periplasm]
   Genes: KHEOGINC_00645 or KHEOGINC_00670 or KHEOGINC_04842

57. L-aspartate uptake via facillitated diffusion (ASPtpp)
   L-aspartate(1-) [periplasm] <-> L-aspartate(1-) [cytosol]
   Genes: KHEOGINC_04078

58. succinate:fumarate antiporter (periplasm) (SUCFUMtpp)
   fumarate(2-) [periplasm] + succinate(2-) [cytosol] <-> fumarate(2-) [cytosol] + succinate(2-) [periplasm]
   Genes: KHEOGINC_00670 or KHEOGINC_04842 or KHEOGINC_00645

59. fumarate transport via diffusion in (periplasm) (FUMt1pp)
   fumarate(2-) [periplasm] <-> fumarate(2-) [cytosol]
   Genes: KHEOGINC_04078

60. Tartrate/succinate antiporter (periplasm) (TARTRt7pp)
   succinate(2-) [cytosol] + L-tartrate(2-) [periplasm] <-> succinate(2-) [periplasm] + L-tartrate(2-) [cytosol]
   Genes: KHEOGINC_01919

61. Succintate transport via proton symport (3 H) (periplasm) (SUCCt2_3pp)
   3 hydron [periplasm] + succinate(2-) [periplasm] -> 3 hydron [cytosol] + succinate(2-) [cytosol]
   Genes: KHEOGINC_00670 or KHEOGINC_00645

62. Citrate transport via succinate antiport (periplasm) (CITt7pp)
   citrate(3-) [periplasm] + succinate(2-) [cytosol] -> citrate(3-) [cytosol] + succinate(2-) [periplasm]
   Genes: KHEOGINC_04851

63. citrate transport out via proton antiport (periplasm) (CITt3pp)
   citrate(3-) [cytosol] + hydron [periplasm] -> citrate(3-) [periplasm] + hydron [cytosol]

64. succinate:malate antiporter (periplasm) (SUCMALtpp)
   (S)-malate(2-) [periplasm] + succinate(2-) [cytosol] <-> (S)-malate(2-) [cytosol] + succinate(2-) [periplasm]
   Genes: KHEOGINC_00645 or KHEOGINC_00670 or KHEOGINC_04842

65. L-malate transport out via proton antiport (periplasm) (MALt3pp)
   hydron [periplasm] + (S)-malate(2-) [cytosol] -> hydron [cytosol] + (S)-malate(2-) [periplasm]

66. Malate transport via proton symport (2 H) (periplasm) (MALt2_2pp)
   2 hydron [periplasm] + (S)-malate(2-) [periplasm] -> 2 hydron [cytosol] + (S)-malate(2-) [cytosol]
   Genes: KHEOGINC_01462

67. Malate transport via proton symport (3 H) (periplasm) (MALt2_3pp)
   3 hydron [periplasm] + (S)-malate(2-) [periplasm] -> 3 hydron [cytosol] + (S)-malate(2-) [cytosol]
   Genes: KHEOGINC_00670 or KHEOGINC_00645

68. succinate:D-tartrate antiporter (periplasm) (SUCTARTtpp)
   succinate(2-) [cytosol] + D-tartrate(2-) [periplasm] <-> succinate(2-) [periplasm] + D-tartrate(2-) [cytosol]
   Genes: KHEOGINC_00670

69. succinate transport via diffusion in (periplasm) (SUCCt1pp)
   succinate(2-) [periplasm] <-> succinate(2-) [cytosol]
   Genes: KHEOGINC_04078

70. Aspartate transport via proton symport (2 H) (periplasm) (ASPt2_2pp)
   L-aspartate(1-) [periplasm] + 2 hydron [periplasm] -> L-aspartate(1-) [cytosol] + 2 hydron [cytosol]
   Genes: KHEOGINC_01462

71. L-asparate transport via proton symport (3 H) (periplasm) (ASPt2_3pp)
   L-aspartate(1-) [periplasm] + 3 hydron [periplasm] -> L-aspartate(1-) [cytosol] + 3 hydron [cytosol]
   Genes: KHEOGINC_00645 or KHEOGINC_00670

72. deoxyguanosine transport in via proton symport (periplasm) (DGSNt2pp)
   2'-deoxyguanosine [periplasm] + hydron [periplasm] -> 2'-deoxyguanosine [cytosol] + hydron [cytosol]
   Genes: KHEOGINC_02135

73. deoxyinosine transport in via proton symport (periplasm) (DINSt2pp)
   2'-deoxyinosine [periplasm] + hydron [periplasm] -> 2'-deoxyinosine [cytosol] + hydron [cytosol]
   Genes: KHEOGINC_02135

74. deoxyuridine transport in via proton symport (periplasm) (DURIt2pp)
   2'-deoxyuridine [periplasm] + hydron [periplasm] -> 2'-deoxyuridine [cytosol] + hydron [cytosol]
   Genes: KHEOGINC_02661 or KHEOGINC_02135

75. D-galactose transport in via proton symport (periplasm) (GALt2pp)
   alpha-D-galactose [periplasm] + hydron [periplasm] -> alpha-D-galactose [cytosol] + hydron [cytosol]
   Genes: KHEOGINC_02156

76. Fumarate transport via proton symport (2 H) (periplasm) (FUMt2_2pp)
   fumarate(2-) [periplasm] + 2 hydron [periplasm] -> fumarate(2-) [cytosol] + 2 hydron [cytosol]
   Genes: KHEOGINC_01462

77. Fumarate transport via proton symport (3 H) (periplasm) (FUMt2_3pp)
   fumarate(2-) [periplasm] + 3 hydron [periplasm] -> fumarate(2-) [cytosol] + 3 hydron [cytosol]
   Genes: KHEOGINC_00645 or KHEOGINC_00670 or KHEOGINC_04842

78. cytosine transport in via proton symport (periplasm) (CSNt2pp)
   cytosine [periplasm] + hydron [periplasm] -> cytosine [cytosol] + hydron [cytosol]
   Genes: KHEOGINC_00024

79. cytidine transport in via proton symport (periplasm) (CYTDt2pp)
   cytidine [periplasm] + hydron [periplasm] -> cytidine [cytosol] + hydron [cytosol]
   Genes: KHEOGINC_02661 or KHEOGINC_02135

80. deoxyadenosine transport in via proton symport (periplasm) (DADNt2pp)
   2'-deoxyadenosine [periplasm] + hydron [periplasm] -> 2'-deoxyadenosine [cytosol] + hydron [cytosol]
   Genes: KHEOGINC_02661 or KHEOGINC_02135

81. deoxycytidine transport in via proton symport (periplasm) (DCYTt2pp)
   2'-deoxycytidine [periplasm] + hydron [periplasm] -> 2'-deoxycytidine [cytosol] + hydron [cytosol]
   Genes: KHEOGINC_02661 or KHEOGINC_02135

82. Lysine/Cadaverine antiporter (periplasm) (CADVtpp)
   cadaverine(2+) [cytosol] + hydron [periplasm] + L-lysinium(1+) [periplasm] -> cadaverine(2+) [periplasm] + hydron [cytosol] + L-lysinium(1+) [cytosol]
   Genes: KHEOGINC_00651

83. L-lysine transport out via proton antiport (cytoplasm to periplasm) (LYSt3pp)
   hydron [periplasm] + L-lysinium(1+) [cytosol] -> hydron [cytosol] + L-lysinium(1+) [periplasm]
   Genes: KHEOGINC_02180 or KHEOGINC_04590

84. L-lysine transport via ABC system (periplasm) (LYSabcpp), EC 3.6.3.21
   ATP(4-) [cytosol] + water [cytosol] + L-lysinium(1+) [periplasm] -> ADP(3-) [cytosol] + hydron [cytosol] + L-lysinium(1+) [cytosol] + hydrogenphosphate [cytosol]
   Genes: KHEOGINC_02790 and KHEOGINC_02792 and KHEOGINC_02788 and KHEOGINC_02791

85. L-lysine transport in via proton symport (periplasm) (LYSt2pp)
   hydron [periplasm] + L-lysinium(1+) [periplasm] -> hydron [cytosol] + L-lysinium(1+) [cytosol]
   Genes: KHEOGINC_02942

86. enterochelin transport (secretion) (FEENTERtpp)
   enterobactin [cytosol] + hydron [periplasm] -> enterobactin [periplasm] + hydron [cytosol]
   Genes: KHEOGINC_04872

87. putrescine transport in via proton symport (PTRCt2pp)
   hydron [periplasm] + 1,4-butanediammonium [periplasm] -> hydron [cytosol] + 1,4-butanediammonium [cytosol]
   Genes: KHEOGINC_04771 or KHEOGINC_03077

88. putrescine/ornithine antiporter (periplasm) (PTRCORNt7pp)
   L-ornithinium(1+) [cytosol] + 1,4-butanediammonium [periplasm] <-> L-ornithinium(1+) [periplasm] + 1,4-butanediammonium [cytosol]
   Genes: KHEOGINC_04771

89. ornithine transport via ABC system (periplasm) (ORNabcpp), EC 3.6.3.21
   ATP(4-) [cytosol] + water [cytosol] + L-ornithinium(1+) [periplasm] -> ADP(3-) [cytosol] + hydron [cytosol] + L-ornithinium(1+) [cytosol] + hydrogenphosphate [cytosol]
   Genes: KHEOGINC_02791 and KHEOGINC_02790 and KHEOGINC_02792 and KHEOGINC_02788

90. arginine/ornithine antiporter (periplasm) (ARGORNt7pp)
   L-argininium(1+) [periplasm] + L-ornithinium(1+) [cytosol] <-> L-argininium(1+) [cytosol] + L-ornithinium(1+) [periplasm]
   Genes: KHEOGINC_03698

91. Arginine/agmatine antiport (periplasm) (ARGAGMt7pp)
   agmatinium(2+) [cytosol] + L-argininium(1+) [periplasm] <-> agmatinium(2+) [periplasm] + L-argininium(1+) [cytosol]
   Genes: KHEOGINC_00677

92. L-arginine transport out via proton antiport (cytoplasm to periplasm) (ARGt3pp)
   L-argininium(1+) [cytosol] + hydron [periplasm] -> L-argininium(1+) [periplasm] + hydron [cytosol]
   Genes: KHEOGINC_02180

93. L-arginine transport via ABC system (periplasm) (ARGabcpp), EC 3.6.3.21
   L-argininium(1+) [periplasm] + ATP(4-) [cytosol] + water [cytosol] -> ADP(3-) [cytosol] + L-argininium(1+) [cytosol] + hydron [cytosol] + hydrogenphosphate [cytosol]
   Genes: (KHEOGINC_02790 and KHEOGINC_02792 and KHEOGINC_02788 and KHEOGINC_02791) or (KHEOGINC_04600 and KHEOGINC_04604 and KHEOGINC_04601 and KHEOGINC_04602 and KHEOGINC_04603)

94. Lipoate transport via proton symport (periplasm) (LIPOt2pp)
   hydron [periplasm] + (R)-lipoic acid [periplasm] -> hydron [cytosol] + (R)-lipoic acid [cytosol]

95. shikimate transport in via proton symport (periplasm) (SKMt2pp)
   hydron [periplasm] + shikimate [periplasm] -> hydron [cytosol] + shikimate [cytosol]
   Genes: KHEOGINC_03203

96. melibiose transport in via symport (periplasm) (MELIBt2pp)
   hydron [periplasm] + melibiose [periplasm] -> hydron [cytosol] + melibiose [cytosol]
   Genes: KHEOGINC_00021

97. melibiose transport in via antiport (periplasm) (MELIBt3ipp)
   hydron [periplasm] + melibiose [cytosol] -> hydron [cytosol] + melibiose [periplasm]
   Genes: KHEOGINC_03760

98. L-rhamnose transport via proton symport (periplasm) (RMNtpp)
   hydron [periplasm] + L-rhamnopyranose [periplasm] -> hydron [cytosol] + L-rhamnopyranose [cytosol]
   Genes: KHEOGINC_01005

99. inosine transport in via proton symport (periplasm) (INSt2pp)
   hydron [periplasm] + inosine [periplasm] -> hydron [cytosol] + inosine [cytosol]
   Genes: KHEOGINC_02135 or KHEOGINC_02650 or KHEOGINC_02661

100. inosine transport out via proton antiport (perisplasm) (INSt3pp)
   hydron [periplasm] + inosine [cytosol] -> hydron [cytosol] + inosine [periplasm]
   Genes: KHEOGINC_01263

101. L-Lyxose transport via proton symport (periplasm) (LYXt2pp)
   hydron [periplasm] + L-lyxopyranose [periplasm] -> hydron [cytosol] + L-lyxopyranose [cytosol]
   Genes: KHEOGINC_01005

102. Lactose transport via proton aniport (periplasm) (LCTSt3ipp)
   hydron [periplasm] + lactose [cytosol] -> hydron [cytosol] + lactose [periplasm]
   Genes: KHEOGINC_03760 or KHEOGINC_02928

103. Lactose transport via proton symport (periplasm) (LCTStpp)
   hydron [periplasm] + lactose [periplasm] -> hydron [cytosol] + lactose [cytosol]
   Genes: KHEOGINC_00021

104. D-glucose transport in via proton symport (periplasm) (GLCt2pp)
   D-glucopyranose [periplasm] + hydron [periplasm] -> D-glucopyranose [cytosol] + hydron [cytosol]
   Genes: KHEOGINC_02156

105. xanthine transport in via proton symport (periplasm) (XANt2pp)
   hydron [periplasm] + 7H-xanthine [periplasm] -> hydron [cytosol] + 7H-xanthine [cytosol]
   Genes: KHEOGINC_02216 or KHEOGINC_01334 or KHEOGINC_02211

106. xanthine reversible transport (periplasm) (XANtpp)
   7H-xanthine [periplasm] <-> 7H-xanthine [cytosol]

107. guanine transport in via proton symport (periplasm) (GUAt2pp)
   guanine [periplasm] + hydron [periplasm] -> guanine [cytosol] + hydron [cytosol]
   Genes: KHEOGINC_01334

108. Guanine transport via diffusion (periplasm) (GUAtpp)
   guanine [periplasm] <-> guanine [cytosol]
   Genes: KHEOGINC_02214 or KHEOGINC_00737

109. formate transport via proton symport (uptake only, periplasm) (FORt2pp)
   formate [periplasm] + hydron [periplasm] -> formate [cytosol] + hydron [cytosol]
   Genes: KHEOGINC_04512

110. formate transport via diffusion (cytoplasm to periplasm) (FORtppi)
   formate [cytosol] -> formate [periplasm]
   Genes: KHEOGINC_04512

111. manganese (Mn+2) transport in via proton symport (periplasm) (MNt2pp)
   hydron [periplasm] + manganese(2+) [periplasm] -> hydron [cytosol] + manganese(2+) [cytosol]
   Genes: KHEOGINC_02662

112. L-homoserineserine efflux via proton symport (HOMt2pp)
   hydron [periplasm] + L-homoserine [cytosol] -> hydron [cytosol] + L-homoserine [periplasm]
   Genes: KHEOGINC_04650 or KHEOGINC_01105

113. uracil transport in via proton symport (periplasm) (URAt2pp)
   hydron [periplasm] + uracil [periplasm] -> hydron [cytosol] + uracil [cytosol]
   Genes: KHEOGINC_02580 or KHEOGINC_04362

114. uracil export via facillitated diffusion (periplasm) (URAtpp)
   uracil [cytosol] -> uracil [periplasm]

115. guanosine transport in via proton symport (periplasm) (GSNt2pp)
   guanosine [periplasm] + hydron [periplasm] -> guanosine [cytosol] + hydron [cytosol]
   Genes: KHEOGINC_02135

116. guanosine transport out via proton antiport (periplasm) (GSNt3pp)
   guanosine [cytosol] + hydron [periplasm] -> guanosine [periplasm] + hydron [cytosol]
   Genes: KHEOGINC_01263

117. Glycine betaine transport via proton symport (periplasm) (GLYBt2pp)
   glycine betaine [periplasm] + hydron [periplasm] -> glycine betaine [cytosol] + hydron [cytosol]
   Genes: KHEOGINC_00682

118. Glycine betaine transport via proton antiport (periplasm) (GLYBt3pp)
   glycine betaine [cytosol] + hydron [periplasm] -> glycine betaine [periplasm] + hydron [cytosol]
   Genes: KHEOGINC_03317

119. Glycine betaine transport via ABC system (periplasm) (GLYBabcpp)
   ATP(4-) [cytosol] + glycine betaine [periplasm] + water [cytosol] -> ADP(3-) [cytosol] + glycine betaine [cytosol] + hydron [cytosol] + hydrogenphosphate [cytosol]
   Genes: (KHEOGINC_02966 and KHEOGINC_02968 and KHEOGINC_02967 and KHEOGINC_02969) or (KHEOGINC_02439 and KHEOGINC_02437 and KHEOGINC_02438)

120. D-galactonate transport via proton symport (periplasm) (GALCTNt2pp)
   D-galactonate [periplasm] + hydron [periplasm] -> D-galactonate [cytosol] + hydron [cytosol]
   Genes: KHEOGINC_01236

121. D-serine transport in via proton symport (periplasm) (DSERt2pp)
   hydron [periplasm] + D-serine [periplasm] -> hydron [cytosol] + D-serine [cytosol]
   Genes: KHEOGINC_00566

122. L-threonine efflux transport via proton antiport (periplasm) (THRt2pp)
   hydron [periplasm] + L-threonine zwitterion [cytosol] -> hydron [cytosol] + L-threonine zwitterion [periplasm]
   Genes: KHEOGINC_04650 or KHEOGINC_01109

123. L-threonine transport via ABC system (periplasm) (THRabcpp)
   ATP(4-) [cytosol] + water [cytosol] + L-threonine zwitterion [periplasm] -> ADP(3-) [cytosol] + hydron [cytosol] + hydrogenphosphate [cytosol] + L-threonine zwitterion [cytosol]
   Genes: KHEOGINC_01546 and KHEOGINC_01547 and KHEOGINC_01540 and KHEOGINC_01545 and KHEOGINC_01548

124. L-threonine  via sodium symport (periplasm) (THRt4pp)
   sodium(1+) [periplasm] + L-threonine zwitterion [periplasm] -> sodium(1+) [cytosol] + L-threonine zwitterion [cytosol]
   Genes: KHEOGINC_01893

125. L-threonine reversible transport via proton symport (periplasm) (THRt2rpp)
   hydron [periplasm] + L-threonine zwitterion [periplasm] -> hydron [cytosol] + L-threonine zwitterion [cytosol]
   Genes: KHEOGINC_01869

126. Orotate transport via proton symport (2 H) (periplasm) (OROTt2_2pp)
   2 hydron [periplasm] + orotate [periplasm] -> 2 hydron [cytosol] + orotate [cytosol]
   Genes: KHEOGINC_01462

127. D-Malate transport via proton symport (2 H) (periplasm) (MALDt2_2pp)
   2 hydron [periplasm] + (R)-malate(2-) [periplasm] -> 2 hydron [cytosol] + (R)-malate(2-) [cytosol]
   Genes: KHEOGINC_01462

128. choline transport via proton symport (periplasm) (CHLt2pp)
   choline [periplasm] + hydron [periplasm] -> choline [cytosol] + hydron [cytosol]
   Genes: KHEOGINC_00043

129. choline transport via proton antiport (periplasm) (CHLt3pp)
   choline [cytosol] + hydron [periplasm] -> choline [periplasm] + hydron [cytosol]
   Genes: KHEOGINC_03317

130. choline transport via ABC system (periplasm) (CHLabcpp)
   ATP(4-) [cytosol] + choline [periplasm] + water [cytosol] -> ADP(3-) [cytosol] + choline [cytosol] + hydron [cytosol] + hydrogenphosphate [cytosol]
   Genes: KHEOGINC_02968 and KHEOGINC_02969 and KHEOGINC_02966 and KHEOGINC_02967

131. glycine transport in via proton symport (periplasm) (GLYt2pp)
   glycine [periplasm] + hydron [periplasm] -> glycine [cytosol] + hydron [cytosol]
   Genes: KHEOGINC_00566

132. glycine transport via facillitated diffusion (GLYtpp)
   glycine [cytosol] <-> glycine [periplasm]
   Genes: KHEOGINC_00899

133. glycine transport in via sodium symport (periplasm) (GLYt4pp)
   glycine [periplasm] + sodium(1+) [periplasm] -> glycine [cytosol] + sodium(1+) [cytosol]
   Genes: KHEOGINC_00373

134. L-alanine transport in via proton symport (periplasm) (ALAt2pp)
   L-alanine [periplasm] + hydron [periplasm] -> L-alanine [cytosol] + hydron [cytosol]
   Genes: KHEOGINC_00566 or KHEOGINC_00653

135. L-alanine export via facilited diffusion (ALAtpp)
   L-alanine [cytosol] -> L-alanine [periplasm]
   Genes: KHEOGINC_02446

136. L-alanine transport via ABC system (periplasm) (ALAabcpp)
   L-alanine [periplasm] + ATP(4-) [cytosol] + water [cytosol] -> ADP(3-) [cytosol] + L-alanine [cytosol] + hydron [cytosol] + hydrogenphosphate [cytosol]
   Genes: KHEOGINC_01548 and KHEOGINC_01546 and KHEOGINC_01547 and KHEOGINC_01540 and KHEOGINC_01545

137. L-alanine transport in via sodium symport (periplasm) (ALAt4pp)
   L-alanine [periplasm] + sodium(1+) [periplasm] -> L-alanine [cytosol] + sodium(1+) [cytosol]
   Genes: KHEOGINC_00373

138. L-phenylalanine transport out (periplasm) (PHEtipp)
   L-phenylalanine zwitterion [cytosol] -> L-phenylalanine zwitterion [periplasm]
   Genes: KHEOGINC_03798

139. L-tyrosine transport out (periplasm) (TYRtipp)
   L-tyrosine [cytosol] -> L-tyrosine [periplasm]
   Genes: KHEOGINC_03798

140. L-tryptophan transport out (periplasm) (TRPtipp)
   L-tryptophan zwitterion [cytosol] -> L-tryptophan zwitterion [periplasm]
   Genes: KHEOGINC_03798

141. taurine transport via ABC system (periplasm) (TAURabcpp), EC 3.6.3.36
   ATP(4-) [cytosol] + water [cytosol] + taurine [periplasm] -> ADP(3-) [cytosol] + hydron [cytosol] + hydrogenphosphate [cytosol] + taurine [cytosol]
   Genes: KHEOGINC_00006 and KHEOGINC_00004 and KHEOGINC_00005

142. NMN transport via NMN glycohydrolase (periplasm) (NMNt7pp), EC 3.2.2.14
   water [cytosol] + NMN(-) [periplasm] -> hydron [cytosol] + nicotinamide [cytosol] + D-ribofuranose 5-phosphate(2-) [cytosol]

143. thiamine transport via ABC system (periplasm) (THMabcpp)
   ATP(4-) [cytosol] + water [cytosol] + thiamine(1+) [periplasm] -> ADP(3-) [cytosol] + hydron [cytosol] + hydrogenphosphate [cytosol] + thiamine(1+) [cytosol]
   Genes: KHEOGINC_00309 and KHEOGINC_00307 and KHEOGINC_00308

144. trehalose transport via PEP:Pyr PTS (periplasm) (TREptspp), EC 2.7.1.69
   phosphonatoenolpyruvate [cytosol] + alpha,alpha-trehalose [periplasm] -> pyruvate [cytosol] + alpha,alpha-trehalose 6-phosphate(2-) [cytosol]
   Genes: KHEOGINC_02638 and KHEOGINC_00539 and KHEOGINC_02639 and KHEOGINC_02640

145. D-xylose transport via ABC system (periplasm) (XYLabcpp)
   ATP(4-) [cytosol] + water [cytosol] + D-xylopyranose [periplasm] -> ADP(3-) [cytosol] + hydron [cytosol] + hydrogenphosphate [cytosol] + D-xylopyranose [cytosol]
   Genes: KHEOGINC_01418 and KHEOGINC_01420 and KHEOGINC_01419

146. Cob(1)alamin transport via ABC system (periplasm) (CBL1abcpp), EC 3.6.3.33
   ATP(4-) [cytosol] + cob(I)alamin(1-) [periplasm] + water [cytosol] -> ADP(3-) [cytosol] + cob(I)alamin(1-) [cytosol] + hydron [cytosol] + hydrogenphosphate [cytosol]
   Genes: KHEOGINC_03593 and KHEOGINC_00211 and KHEOGINC_03591

147. N-Acetyl-D-glucosamine transport via PEP:Pyr PTS  (periplasm) (ACGAptspp)
   N-acetyl-D-glucosamine [periplasm] + phosphonatoenolpyruvate [cytosol] -> N-acetyl-D-glucosamine 6-phosphate(2-) [cytosol] + pyruvate [cytosol]
   Genes: (KHEOGINC_02639 and KHEOGINC_02638 and KHEOGINC_02640 and KHEOGINC_04275) or (KHEOGINC_02640 and KHEOGINC_02639 and KHEOGINC_04790)

148. N-acetyl-D-mannosamine transport via PTS  (periplasm) (ACMANAptspp)
   N-acetyl-D-mannosamine [periplasm] + phosphonatoenolpyruvate [cytosol] -> N-acetyl-D-mannopyranosamine 6-phosphate(2-) [cytosol] + pyruvate [cytosol]
   Genes: KHEOGINC_02640 and KHEOGINC_03492 and KHEOGINC_02639 and KHEOGINC_03493 and KHEOGINC_03491

149. M-diaminopimelic acid ABC transport (periplasm) (DAPabcpp)
   meso-2,6-diaminopimelic acid dizwitterion [periplasm] + ATP(4-) [cytosol] + water [cytosol] -> meso-2,6-diaminopimelic acid dizwitterion [cytosol] + ADP(3-) [cytosol] + hydron [cytosol] + hydrogenphosphate [cytosol]

150. Na+/Acetate symport (periplasm) (ACt4pp)
   acetate [periplasm] + sodium(1+) [periplasm] -> acetate [cytosol] + sodium(1+) [cytosol]
   Genes: KHEOGINC_00732

151. Dihydroxyacetone transport via facilitated diffusion (periplasm) (DHAtpp)
   dihydroxyacetone [periplasm] <-> dihydroxyacetone [cytosol]

152. D-allose transport via ABC system (periplasm) (ALLabcpp)
   aldehydo-D-allose [periplasm] + ATP(4-) [cytosol] + water [cytosol] -> ADP(3-) [cytosol] + aldehydo-D-allose [cytosol] + hydron [cytosol] + hydrogenphosphate [cytosol]
   Genes: KHEOGINC_00705 and KHEOGINC_00704 and KHEOGINC_00706

153. L-aspartate transport via ABC system (periplasm) (ASPabcpp), EC 3.6.3.21
   L-aspartate(1-) [periplasm] + ATP(4-) [cytosol] + water [cytosol] -> ADP(3-) [cytosol] + L-aspartate(1-) [cytosol] + hydron [cytosol] + hydrogenphosphate [cytosol]
   Genes: KHEOGINC_04812 and KHEOGINC_04814 and KHEOGINC_04811 and KHEOGINC_04813

154. Hypoxanthine transport (periplasm) (HYXNtpp)
   hypoxanthine [periplasm] <-> hypoxanthine [cytosol]
   Genes: KHEOGINC_00737 or KHEOGINC_02214

155. Nicotinic acid uptake (periplasm) (NACtpp)
   nicotinate [periplasm] -> nicotinate [cytosol]

156. Carnitine/butyrobetaine antiporter (periplasm) (CRNt7pp)
   (R)-carnitine [periplasm] + 4-(trimethylammonio)butanoate [cytosol] -> (R)-carnitine [cytosol] + 4-(trimethylammonio)butanoate [periplasm]
   Genes: KHEOGINC_00340

157. D-fructose transport via PEP:Pyr PTS (periplasm) (FRUptspp)
   beta-D-fructofuranose [periplasm] + phosphonatoenolpyruvate [cytosol] -> beta-D-fructofuranose 1-phosphate(2-) [cytosol] + pyruvate [cytosol]
   Genes: KHEOGINC_02640 and KHEOGINC_02931 and KHEOGINC_02929 and KHEOGINC_02639

158. D-sorbitol transport via PEP:Pyr PTS (periplasm) (SBTptspp)
   phosphonatoenolpyruvate [cytosol] + D-glucitol [periplasm] -> pyruvate [cytosol] + D-glucitol 6-phosphate(2-) [cytosol]
   Genes: KHEOGINC_02639 and KHEOGINC_02410 and KHEOGINC_02411 and KHEOGINC_02412 and KHEOGINC_02640

159. butanesulfonate transport via ABC system (periplasm) (BUTSO3abcpp)
   ATP(4-) [cytosol] + butane-1-sulfonate [periplasm] + water [cytosol] -> ADP(3-) [cytosol] + butane-1-sulfonate [cytosol] + hydron [cytosol] + hydrogenphosphate [cytosol]
   Genes: (KHEOGINC_04426 and KHEOGINC_04427 and KHEOGINC_04424) or (KHEOGINC_00005 and KHEOGINC_00006 and KHEOGINC_00004)

160. ethanesulfonate transport via ABC system (periplasm) (ETHSO3abcpp)
   ATP(4-) [cytosol] + ethanesulfonate [periplasm] + water [cytosol] -> ADP(3-) [cytosol] + ethanesulfonate [cytosol] + hydron [cytosol] + hydrogenphosphate [cytosol]
   Genes: KHEOGINC_04426 and KHEOGINC_04427 and KHEOGINC_04424